Methane metabolism - Bacillus velezensis UCMB5033
KEGG pathway bama00680
Organism: Bacillus velezensis UCMB5033 (Prokaryotes > Bacteria > Bacilli > Bacillus)
Genes are placed on KEGG's reference pathway by orthology. The organism may not use every step.
Class: Metabolism > Energy metabolism

[Formaldehyde assimilation, ribulose monophosphate pathway (module M00345, complete in this genome)]
1. D-Ribulose 5-phosphate + Formaldehyde <=> D-arabino-Hex-3-ulose 6-phosphate (R05338, EC 4.1.2.43). Catalysed by 3-hexulose-6-phosphate synthase: hxlA (RBAU_0337).
2. D-arabino-Hex-3-ulose 6-phosphate <=> D-Fructose 6-phosphate (R05339, EC 5.3.1.27). Catalysed by 6-phospho-3-hexuloisomerase: hxlB (RBAU_0336).
3. D-Fructose 6-phosphate => D-Fructose 1,6-bisphosphate. ATP + D-Fructose 6-phosphate <=> ADP + D-Fructose 1,6-bisphosphate (R00756, EC 2.7.1.11). Catalysed by 6-phosphofructokinase 1: pfkA (RBAU_2763).
4. D-Fructose 1,6-bisphosphate <=> D-Glyceraldehyde 3-phosphate. D-Fructose 1,6-bisphosphate <=> Glycerone phosphate + D-Glyceraldehyde 3-phosphate (R01068, EC 4.1.2.13). Catalysed by fructose-bisphosphate aldolase, class II: fbaA (RBAU_3564).

[Serine biosynthesis, glycerate-3P => serine (module M00020, complete in this genome)]
1. 3-Phospho-D-glycerate => 3-Phosphonooxypyruvate. 3-Phospho-D-glycerate + NAD+ <=> 3-Phosphonooxypyruvate + NADH + H+ (R01513, EC 1.1.1.95). Catalysed by D-3-phosphoglycerate dehydrogenase / 2-oxoglutarate reductase: yoaD (RBAU_1843), serA (RBAU_2261).
2. 3-Phosphonooxypyruvate => O-Phospho-L-serine. O-Phospho-L-serine + 2-Oxoglutarate <=> 3-Phosphonooxypyruvate + L-Glutamate (R04173, EC 2.6.1.52). Catalysed by phosphoserine aminotransferase: serC (RBAU_0988).
3. O-Phospho-L-serine => L-Serine. O-Phospho-L-serine + H2O <=> L-Serine + Orthophosphate (R00582, EC 3.1.3.3). Catalysed by phosphoserine phosphatase: ysaA (RBAU_2735).

[Further reactions]
* Glycine => L-Serine. 5,10-Methylenetetrahydrofolate + Glycine + H2O <=> Tetrahydrofolate + L-Serine (R00945, EC 2.1.2.1). Catalysed by glycine hydroxymethyltransferase: glyA (RBAU_3542).
* 2-Phospho-D-glycerate <=> Phosphoenolpyruvate. 2-Phospho-D-glycerate <=> Phosphoenolpyruvate + H2O (R00658, EC 4.2.1.11). Catalysed by enolase 1/2/3: eno (RBAU_3261).
* Oxaloacetate => (S)-Malate. (S)-Malate + NAD+ <=> Oxaloacetate + NADH + H+ (R00342, EC 1.1.1.37). Catalysed by malate dehydrogenase: mdh (RBAU_2754).
* Acetate <=> Acetyl phosphate. ATP + Acetate <=> ADP + Acetyl phosphate (R00315, EC 2.7.2.1). Catalysed by acetate kinase: ackA (RBAU_2779).
* Acetyl phosphate <=> Acetyl-CoA. Acetyl-CoA + Orthophosphate <=> CoA + Acetyl phosphate (R00230, EC 2.3.1.8). Catalysed by phosphate acetyltransferase: pta (RBAU_3623).
* Acetate <=> Acetyl-CoA. ATP + Acetate + CoA <=> AMP + Diphosphate + Acetyl-CoA (R00235, EC 6.2.1.1). Catalysed by acetyl-CoA synthetase: ytcI (RBAU_2788), acsA (RBAU_2817).
* (2R)-3-Sulfolactate => 3-Sulfopyruvate. (2R)-3-Sulfolactate + NAD+ <=> 3-Sulfopyruvate + NADH + H+ (R07136, EC 1.1.1.37). Catalysed by malate dehydrogenase: mdh.
* D-Fructose 1,6-bisphosphate => D-Fructose 6-phosphate. D-Fructose 1,6-bisphosphate + H2O <=> D-Fructose 6-phosphate + Orthophosphate (R00762, EC 3.1.3.11). Catalysed by fructose-1,6-bisphosphatase II: ywjI (RBAU_3561); fructose-1,6-bisphosphatase III: fbp (RBAU_3828).
* L-Serine => 5,10-Methylenetetrahydromethanopterin. L-Serine + 5,6,7,8-Tetrahydromethanopterin <=> 5,10-Methylenetetrahydromethanopterin + Glycine + H2O (R09099, EC 2.1.2.1). Catalysed by glycine hydroxymethyltransferase: glyA.
* 2-Phospho-D-glycerate <=> 3-Phospho-D-glycerate (R01518, EC 5.4.2.12). Catalysed by 2,3-bisphosphoglycerate-independent phosphoglycerate mutase: gpmI (RBAU_3262).
* Formate => CO2. Formate + NAD+ <=> H+ + CO2 + NADH (R00519, EC 1.17.1.9). Catalysed by formate dehydrogenase major subunit: yjgC (RBAU_1182), yrhE (RBAU_2569).
* S-(Hydroxymethyl)glutathione => S-Formylglutathione. S-(Hydroxymethyl)glutathione + NAD+ <=> S-Formylglutathione + NADH + H+ (R06983, EC 1.1.1.284). Catalysed by S-(hydroxymethyl)glutathione dehydrogenase / alcohol dehydrogenase: RBAU_0330, adhB (RBAU_0548).

[Modules complete in this genome]
* Serine biosynthesis, glycerate-3P => serine (M00020)
* Formaldehyde assimilation, ribulose monophosphate pathway (M00345)
